1348662.3 (emmamglass/ProbioticsAndWomensHealth): Glycerolipid metabolism
Organism: Corynebacterium argentoratense DSM 44202
6 reactions and 12 genes.
The model file names no subsystems; reactions are grouped by the subsystem or pathway that their identifiers have in BiGG, VMH, KEGG or MetaCyc, so a group may be only a fragment of its pathway.
Gene identifiers with a prefix, such as god:GKZ92_01265, appear to be sequence matches in KEGG and can belong to other species.

- Triglyceride + CoA ⇌ 1,2-Diacyl-sn-glycerol + Acyl-CoA in the cytosol. Acyl-Coa:1,2-Diacyl-Sn-Glycerol O-Acyltransferase (EC 2.3.1.20), encoded by god:GKZ92_01265 or caz:CARG_09220 or gor:KTR9_0207 or cted:CTEST_01425 or reb:XU06_19820.
- H2O + 1,2-Diacyl-sn-glycerol ⇌ Glyceride + Carboxylic acid + H+ in the cytosol. Diacylglycerol Acylhydrolase (EC 3.1.1.3, 3.1.1.79), encoded by caz:CARG_06175 or caz:CARG_03910 or cuj:CUL131002_1848.
- ATP + 1,2-Diacyl-sn-glycerol ⇌ ADP + H+ + 1,2-diacyl-sn-glycerol 3-phosphate in the cytosol. ATP:1,2-diacylglycerol 3-phosphotransferase (EC 2.7.1.107), encoded by bcn:Bcen_1660.
- H2O + Triglyceride ⇌ 1,2-Diacyl-sn-glycerol + Fatty acid + H+ in the cytosol. Triacylglycerol acylhydrolase (EC 3.1.1.3), encoded by caz:CARG_06175 or caz:CARG_03910 or cuj:CUL131002_1848.
- Glycerol-3-phosphate + H2O → Glycerol + Phosphate in the cytosol. Sn-Glycerol-3-Phosphate Phosphohydrolase (EC 3.1.3.21), encoded by caz:CARG_04455 or gpo:GPOL_c25970.
- ATP + Glycerol ⇌ ADP + H+ + Glycerol-3-phosphate in the cytosol. ATP:glycerol 3-phosphotransferase (EC 2.7.1.30), encoded by caqu:CAQU_11970.